Diaphorobacter-nitroreducens (paromita98/RECONSTRUCTION-OF-GENOME-SCALE-METABOLIC-MODEL): 4-nitrophenol degradation I
Organism: Diaphorobacter nitroreducens
5 reactions and 9 genes.

1. 4-Hydroxymuconic-semialdehyde:NAD+ oxidoreductase, EC 1.2.1.61
   H2O + NAD + 4-Hydroxymuconic semialdehyde -> 2 H+ + NADH + Maleylacetate  (cytosol)
   Genes: NZ_CP016278_1_1146172_1147626 or NZ_CP016278_1_1242320_1243795 or NZ_CP016278_1_2094797_2096215 or NZ_CP016278_1_2209637_2208204 or NZ_CP016278_1_747200_745962
   KEGG R05236; MetaNetX MNXR109412

2. 3-oxoadipate:NAD+ oxidoreductase, EC 1.3.1.32
   H+ + NADH + Maleylacetate -> NAD + 3-Oxoadipate  (cytosol)
   Genes: NZ_CP016278_1_1146172_1147626 or NZ_CP016278_1_1242320_1243795 or NZ_CP016278_1_2094797_2096215 or NZ_CP016278_1_2209637_2208204 or NZ_CP016278_1_470053_468872 or NZ_CP016278_1_747386_745956
   KEGG R02988; MetaNetX MNXR107871

3. 3-oxoadipate:NADP+ oxidoreductase, EC 1.3.1.32
   H+ + NADPH + Maleylacetate -> NADP + 3-Oxoadipate  (cytosol)
   Genes: NZ_CP016278_1_1146172_1147626 or NZ_CP016278_1_1242320_1243795 or NZ_CP016278_1_2094797_2096215 or NZ_CP016278_1_2209637_2208204 or NZ_CP016278_1_470053_468872 or NZ_CP016278_1_747386_745956
   KEGG R02989; MetaNetX MNXR107872

4. NADPH:p-benzoquinone oxidoreductase, EC 1.6.5.6
   H+ + NADPH + Chinone -> NADP + Quinol  (cytosol)
   Genes: NZ_CP016278_1_1118559_1119149 or NZ_CP016278_1_3183766_3183170
   KEGG R05244; MetaNetX MNXR109419

5. maleylacetate reductase, EC 1.3.1.32
   H+ + NADH + 5-Methylmaleylacetate -> NAD + 2-Methyl-3-oxoadipate  (cytosol)
   Genes: NZ_CP016278_1_1146172_1147626 or NZ_CP016278_1_1242320_1243795 or NZ_CP016278_1_2094797_2096215 or NZ_CP016278_1_2209637_2208204 or NZ_CP016278_1_470053_468872 or NZ_CP016278_1_747386_745956

Genes: NZ_CP016278_1_1146172_1147626, NZ_CP016278_1_1242320_1243795, NZ_CP016278_1_2094797_2096215, NZ_CP016278_1_2209637_2208204, NZ_CP016278_1_470053_468872, NZ_CP016278_1_747386_745956, NZ_CP016278_1_747200_745962, NZ_CP016278_1_1118559_1119149, NZ_CP016278_1_3183766_3183170